One subsystem of 1262809.0 (lanl/friendlyNets), a genome-scale metabolic model of Clostridium sp. CAG:451: 6 reactions and 1 gene.
The model file names no subsystems; reactions are grouped by the subsystem or pathway that their identifiers have in BiGG, VMH, KEGG or MetaCyc, so a group may be only a fragment of its pathway.

1. Methylthioadenosine methylthioribohydrolase, EC 3.2.2.16, 3.2.2.9
   5-Methylthioadenosine + H2O <-> Adenine + 5-Methylthio-D-ribose  (cytosol)
   Genes: CDE73645.1 and CDE73645.1

2. S-Adenosyl-L-homocysteine homocysteinylribohydrolase, EC 3.2.2.9
   S-Adenosyl-homocysteine + H2O <-> S-Ribosylhomocysteine + Adenine  (cytosol)
   Genes: CDE73645.1

3. ATP:L-methionine S-adenosyltransferase, EC 2.5.1.6
   H2O + ATP + L-Methionine -> Phosphate + PPi + S-Adenosyl-L-methionine + H+  (cytosol)

4. 5-Methyltetrahydrofolate:L-homocysteine S-methyltransferase, EC 2.1.1.13
   L-Methionine + Tetrahydrofolate -> Homocysteine + 5-Methyltetrahydrofolate  (cytosol)

5. L-cysteine:2-oxoglutarate aminotransferase, EC 2.6.1.1
   2-Oxoglutarate + L-Cysteine -> D-Glutamate + Mercaptopyruvate  (cytosol)

6. 3-Mercaptopyruvate:cyanide sulfurtransferase, EC 2.8.1.2
   Mercaptopyruvate + Sulfite -> H2S2O3 + Pyruvate  (cytosol)

Subsystem: Cysteine and methionine metabolism